Thiamine metabolism in Actinomyces timonensis DSM 23838
Subsystem of 521393.3 (emmamglass/ProbioticsAndWomensHealth), a genome-scale metabolic model of Actinomyces timonensis DSM 23838. It holds 9 reactions and 8 genes.
The model file names no subsystems; reactions are grouped by the subsystem or pathway that their identifiers have in BiGG, VMH, KEGG or MetaCyc, so a group may be only a fragment of its pathway.
The model names genes by KEGG entries, such as actp:B6G06_04000. These are probably homologs, not this organism's own genes.

- Pyruvate + H+ + Glyceraldehyde3-phosphate => CO2 + 1-deoxy-D-xylulose5-phosphate in the cytosol. 1-Deoxy-D-Xylulose-5-Phosphate Synthase (EC 2.2.1.7), encoded by actp:B6G06_04000.
- 4-Methyl-5--2-hydroxyethyl-thiazole + ATP <=> 4-Methyl-5--2-phosphoethyl-thiazole + ADP + H+ in the cytosol. Hydroxyethylthiazole Kinase (EC 2.7.1.50), encoded by actc:CHIBA101_1099.
- H+ + 4-Methyl-5--2-phosphoethyl-thiazole + 4-Amino-2-methyl-5-diphosphomethylpyrimidine <=> PPi + Thiamine phosphate in the cytosol. Tmp-Ppase (EC 2.5.1.3), encoded by actc:CHIBA101_1100.
- Thiamine phosphate + H2O => Thiamin + Phosphate + H+ in the cytosol. Rxnqt-4191.D (EC 3.1.3.-, 3.1.3.100, 3.1.3.2), encoded by psuu:Psuf_007680 or actc:CHIBA101_1881.
- ATP + Thiamin <=> AMP + TPP + H+ in the cytosol. Thiamine Pyrophosphokinase (EC 2.7.6.2), encoded by dea:FPZ08_11550.
- TPP + H2O <=> Phosphate + H+ + Thiamine phosphate in the cytosol. Thiamin Diphosphate Phosphohydrolase (EC 3.6.1.15), encoded by psuu:Psuf_007680 or actc:CHIBA101_1881.
- ATP + Thiamine phosphate => ADP + TPP in the cytosol. ATP:thiamin-phosphate phosphotransferase (EC 2.7.4.16), encoded by actp:B6G06_03225.
- Toxopyrimidine + ATP <=> ADP + H+ + 4-Amino-5-phosphomethyl-2-methylpyrimidine in the cytosol. Hydroxymethylpyrimidine Kinase (Phosphorylating) (EC 2.7.1.49), encoded by actc:CHIBA101_1101.
- 4-Amino-5-phosphomethyl-2-methylpyrimidine + ATP <=> 4-Amino-2-methyl-5-diphosphomethylpyrimidine + ADP in the cytosol. Hydroxymethylpyrimidine Phosphokinase (EC 2.7.4.7), encoded by actc:CHIBA101_1101.